iEaed (maureencarey/paradigm): Methylglyoxal Metabolism
Organism: an organism or community that the file does not name
3 reactions and 2 genes.
The model file names no subsystems; reactions are grouped by the subsystem or pathway that their identifiers have in BiGG, VMH, KEGG or MetaCyc, so a group may be only a fragment of its pathway.

reaction | equation | compartment | EC | gene rule | PMID
L-Lactaldehyde:NADP+ 1-oxidoreductase | H+ + Methylglyoxal + NADPH => L-Lactaldehyde + NADP+ | cytoplasm | 1.2.1.49, 1.1.1.283 | - | -
Aldose reductase (methylglyoxal) | H+ + Methylglyoxal + NADPH => Acetol cytosol + NADP+ | cytoplasm | 1.1.1.- | - | -
Hydroxyacylglutathione hydrolase | H2O + (R)-S-Lactoylglutathione => Reduced glutathione + H+ + D-Lactate | cytoplasm | 3.1.2.6 | EDEG_03654 or EDEG_03655 | -

Genes: EDEG_03654, EDEG_03655